L-methionine biosynthesis I in Zea mays
Subsystem of Zea_mays_SEED_model (dengxiao01/model_contorl), a genome-scale metabolic model of Zea mays. It holds 3 reactions and 3 genes.
The model file names no subsystems; reactions are grouped by the subsystem or pathway that their identifiers have in BiGG, VMH, KEGG or MetaCyc, so a group may be only a fragment of its pathway.

1. tetrahydropteroyltriglutamate methyltransferase, EC 2.1.1.14
   Homocysteine + 5-Methyltetrahydropteroyltri-L-glutamate ⇌ L-Methionine + H4PteGlu3  (cytosol_0)
   Genes: LOC541714 [GRMZM2G112149_T02] or LOC100286153 [GRMZM2G165747_T01] or LOC541942 [GRMZM2G149751_T05]

2. tetrahydropteroyltriglutamate methyltransferase d0, EC 2.1.1.14
   Homocysteine + 5-Methyltetrahydropteroyltri-L-glutamate ⇌ L-Methionine + H4PteGlu3  (stroma_0)
   Genes: LOC541714 [GRMZM2G112149_T02] or LOC100286153 [GRMZM2G165747_T01] or LOC541942 [GRMZM2G149751_T05]

3. tetrahydropteroyltriglutamate methyltransferase x0, EC 2.1.1.14
   Homocysteine + 5-Methyltetrahydropteroyltri-L-glutamate ⇌ L-Methionine + H4PteGlu3  (peroxisome_0)
   Genes: LOC541714 [GRMZM2G112149_T02] or LOC100286153 [GRMZM2G165747_T01] or LOC541942 [GRMZM2G149751_T05]

Genes: LOC541714, LOC100286153, LOC541942